Fatty acid synthesis in Lactobacillus coleohominis 101-4-CHN
Subsystem of AGORA 1.03 Lactobacillus coleohominis 101-4-CHN, a genome-scale metabolic model of Lactobacillus coleohominis 101-4-CHN. It holds 85 reactions.

1. 3-hydroxyacyl-[acyl-carrier-protein] dehydratase (n-C10:0) (3HAD100), EC 2.3.1.-, 2.3.1.85, 2.3.1.86
   (R)-3-Hydroxydecanoyl-[acyl-carrier protein] → H2O + trans-Dec-2-enoyl-[acyl-carrier protein]  (cytosol)

2. enoyl-[acyl-carrier-protein] reductase (NADH) (n-C10:0) (EAR100x), EC 2.3.1.-
   H+ + NADH + trans-Dec-2-enoyl-[acyl-carrier protein] → Decanoyl-ACP (n-C10:0ACP) + NAD+  (cytosol)

3. 3-oxoacyl-[acyl-carrier-protein] synthase (n-C12:0) (3OAS120), EC 2.3.1.86
   Decanoyl-ACP (n-C10:0ACP) + H+ + Malonyl-[acyl-carrier protein] → 3-Oxododecanoyl-[acyl-carrier protein] + acyl carrier protein + CO2  (cytosol)

4. acyl-[acyl-carrier-protein] synthetase  (n-C18:0) (AACPS6), EC 6.2.1.20
   acyl carrier protein + ATP + octadecanoate (n-C18:0) → AMP + Octadecanoyl-ACP (n-C18:0ACP) + Diphosphate  (cytosol)

5. acyl-[acyl-carrier-protein] synthetase  (n-C12:0) (AACPS7), EC 6.2.1.
   acyl carrier protein + ATP + laurate → AMP + Dodecanoyl-ACP (n-C12:0ACP) + Diphosphate  (cytosol)

6. 3-oxoacyl-[acyl-carrier-protein] synthase (n-C14:0) (3OAS140), EC 2.3.1.86
   Dodecanoyl-ACP (n-C12:0ACP) + H+ + Malonyl-[acyl-carrier protein] → 3-Oxotetradecanoyl-[acyl-carrier protein] + acyl carrier protein + CO2  (cytosol)

7. 3-hydroxyacyl-[acyl-carrier-protein] dehydratase (n-C12:0) (3HAD120), EC 2.3.1.-, 2.3.1.85, 2.3.1.86
   (R)-3-Hydroxydodecanoyl-[acyl-carrier protein] → H2O + trans-Dodec-2-enoyl-[acyl-carrier protein]  (cytosol)

8. enoyl-[acyl-carrier-protein] reductase (NADH) (n-C12:0) (EAR120x), EC 2.3.1.-
   H+ + NADH + trans-Dodec-2-enoyl-[acyl-carrier protein] → Dodecanoyl-ACP (n-C12:0ACP) + NAD+  (cytosol)

9. 3-hydroxyacyl-[acyl-carrier-protein] dehydratase (n-C12:1) (3HAD121), EC 4.2.1.61
   (R)-3-hydroxy-cis-dodec-5-enoyl-[acyl-carrier protein] → H2O + trans-3-cis-5-dodecenoyl-[acyl-carrier protein]  (cytosol)

10. enoyl-[acyl-carrier-protein] reductase (NADH) (n-C12:1) (EAR121x), EC 1.3.1.9
   H+ + NADH + trans-3-cis-5-dodecenoyl-[acyl-carrier protein] → cis-dodec-5-enoyl-[acyl-carrier protein] (n-C12:1) + NAD+  (cytosol)

11. 3-oxoacyl-[acyl-carrier-protein] synthase (n-C14:1) (3OAS141), EC 2.3.1.41
   cis-dodec-5-enoyl-[acyl-carrier protein] (n-C12:1) + H+ + Malonyl-[acyl-carrier protein] → 3-oxo-cis-myristol-7-eoyl-[acyl-carrier protein] + acyl carrier protein + CO2  (cytosol)

12. 3-hydroxyacyl-[acyl-carrier-protein] dehydratase (n-C14:0) (3HAD140), EC 2.3.1.-, 2.3.1.85, 2.3.1.86
   (R)-3-Hydroxytetradecanoyl-[acyl-carrier protein] → H2O + trans-Tetradec-2-enoyl-[acyl-carrier protein]  (cytosol)

13. enoyl-[acyl-carrier-protein] reductase (NADH) (n-C14:0) (EAR140x), EC 2.3.1.-
   H+ + NADH + trans-Tetradec-2-enoyl-[acyl-carrier protein] → Myristoyl-ACP (n-C14:0ACP) + NAD+  (cytosol)

14. 3-oxoacyl-[acyl-carrier-protein] synthase (n-C16:0) (3OAS160), EC 2.3.1.86
   H+ + Malonyl-[acyl-carrier protein] + Myristoyl-ACP (n-C14:0ACP) → 3-Oxohexadecanoyl-[acyl-carrier protein] + acyl carrier protein + CO2  (cytosol)

15. 3-hydroxyacyl-[acyl-carrier-protein] dehydratase (n-C14:1) (3HAD141), EC 4.2.1.61
   (R)-3-hydroxy-cis-myristol-7-eoyl-[acyl-carrier protein] → H2O + trans-3-cis-7-myristoleoyl-[acyl-carrier protein]  (cytosol)

16. enoyl-[acyl-carrier-protein] reductase (NADH) (n-C14:1) (EAR141x), EC 1.3.1.9
   H+ + NADH + trans-3-cis-7-myristoleoyl-[acyl-carrier protein] → NAD+ + cis-tetradec-7-enoyl-[acyl-carrier protein] (n-C14:1)  (cytosol)

17. 3-oxoacyl-[acyl-carrier-protein] synthase (n-C16:1) (3OAS161), EC 2.3.1.41
   H+ + Malonyl-[acyl-carrier protein] + cis-tetradec-7-enoyl-[acyl-carrier protein] (n-C14:1) → 3-oxo-cis-palm-9-eoyl-[acyl-carrier protein] + acyl carrier protein + CO2  (cytosol)

18. 3-hydroxyacyl-[acyl-carrier-protein] dehydratase (n-C16:0) (3HAD160), EC 2.3.1.-, 2.3.1.85, 2.3.1.86
   R-3-hydroxypalmitoyl-[acyl-carrier protein] → H2O + trans-Hexadec-2-enoyl-[acyl-carrier protein]  (cytosol)

19. enoyl-[acyl-carrier-protein] reductase (NADH) (n-C16:0) (EAR160x), EC 1.3.1.9
   H+ + NADH + trans-Hexadec-2-enoyl-[acyl-carrier protein] → NAD+ + Palmitoyl-ACP (n-C16:0ACP)  (cytosol)

20. 3-oxoacyl-[acyl-carrier-protein] synthase (n-C18:0) (3OAS180), EC 2.3.1.41
   H+ + Malonyl-[acyl-carrier protein] + Palmitoyl-ACP (n-C16:0ACP) → 3-Oxooctadecanoyl-[acyl-carrier protein] + acyl carrier protein + CO2  (cytosol)

21. 3-hydroxyacyl-[acyl-carrier-protein] dehydratase (n-C16:1) (3HAD161), EC 4.2.1.61
   (R)-3-hydroxy-cis-palm-9-eoyl-[acyl-carrier protein] → H2O + trans-3-cis-9-palmitoleoyl-[acyl-carrier protein]  (cytosol)

22. enoyl-[acyl-carrier-protein] reductase (NADH) (n-C16:1) (EAR161x), EC 1.3.1.9
   H+ + NADH + trans-3-cis-9-palmitoleoyl-[acyl-carrier protein] → cis-hexadec-9-enoyl-[acyl-carrier protein] (n-C16:1) + NAD+  (cytosol)

23. 3-oxoacyl-[acyl-carrier-protein] synthase (n-C18:1) (3OAS181), EC 2.3.1.179
   H+ + cis-hexadec-9-enoyl-[acyl-carrier protein] (n-C16:1) + Malonyl-[acyl-carrier protein] → 3-oxo-cis-vacc-11-enoyl-[acyl-carrier protein] + acyl carrier protein + CO2  (cytosol)

24. 3-hydroxyacyl-[acyl-carrier-protein] dehydratase (n-C18:0) (3HAD180), EC 2.3.1.-, 4.2.1.-, 4.2.1.61
   (R)-3-Hydroxyoctadecanoyl-[acyl-carrier protein] → H2O + trans-octadec-2-enoyl-[acyl-carrier protein]  (cytosol)

25. enoyl-[acyl-carrier-protein] reductase (NADH) (n-C18:0) (EAR180x), EC 1.3.1.9
   H+ + NADH + trans-octadec-2-enoyl-[acyl-carrier protein] → NAD+ + Octadecanoyl-ACP (n-C18:0ACP)  (cytosol)

26. 3-hydroxyacyl-[acyl-carrier-protein] dehydratase (n-C18:1) (3HAD181), EC 4.2.1.61
   (R)-3-hydroxy-cis-vacc-11-enoyl-[acyl-carrier protein] → H2O + trans-3-cis-11-vacceoyl-[acyl-carrier protein]  (cytosol)

27. enoyl-[acyl-carrier-protein] reductase (NADH) (n-C18:1) (EAR181x), EC 1.3.1.9
   H+ + NADH + trans-3-cis-11-vacceoyl-[acyl-carrier protein] → NAD+ + cis-octadec-11-enoyl-[acyl-carrier protein] (n-C18:1)  (cytosol)

28. 3-hydroxyacyl-[acyl-carrier-protein] dehydratase (n-C4:0) (3HAD40), EC 4.2.1.58
   (3R)-3-Hydroxyacyl-[acyl-carrier protein] → But-2-enoyl-[acyl-carrier protein] + H2O  (cytosol)

29. enoyl-[acyl-carrier-protein] reductase (NADH) (n-C4:0) (EAR40x), EC 2.3.1.-
   But-2-enoyl-[acyl-carrier protein] + H+ + NADH → Butyryl-ACP (n-C4:0ACP) + NAD+  (cytosol)

30. 3-oxoacyl-[acyl-carrier-protein] synthase (n-C6:0) (3OAS60), EC 2.3.1.86
   Butyryl-ACP (n-C4:0ACP) + H+ + Malonyl-[acyl-carrier protein] → 3-Oxohexanoyl-[acyl-carrier protein] + acyl carrier protein + CO2  (cytosol)

31. 3-hydroxyacyl-[acyl-carrier-protein] dehydratase (n-C6:0) (3HAD60), EC 2.3.1.-, 2.3.1.85, 2.3.1.86
   (R)-3-Hydroxyhexanoyl-[acyl-carrier protein] → H2O + trans-Hex-2-enoyl-[acyl-carrier protein]  (cytosol)

32. enoyl-[acyl-carrier-protein] reductase (NADH) (n-C6:0) (EAR60x), EC 2.3.1.-
   H+ + NADH + trans-Hex-2-enoyl-[acyl-carrier protein] → Hexanoyl-ACP (n-C6:0ACP) + NAD+  (cytosol)

33. 3-oxoacyl-[acyl-carrier-protein] synthase (n-C8:0) (3OAS80), EC 2.3.1.86
   H+ + Hexanoyl-ACP (n-C6:0ACP) + Malonyl-[acyl-carrier protein] → 3-Oxooctanoyl-[acyl-carrier protein] + acyl carrier protein + CO2  (cytosol)

34. 3-hydroxyacyl-[acyl-carrier-protein] dehydratase (n-C8:0) (3HAD80), EC 2.3.1.-, 2.3.1.85, 2.3.1.86
   (R)-3-Hydroxyoctanoyl-[acyl-carrier protein] → H2O + trans-Oct-2-enoyl-[acyl-carrier protein]  (cytosol)

35. enoyl-[acyl-carrier-protein] reductase (NADH) (n-C8:0) (EAR80x), EC 2.3.1.-
   H+ + NADH + trans-Oct-2-enoyl-[acyl-carrier protein] → NAD+ + Octanoyl-ACP (n-C8:0ACP)  (cytosol)

36. 3-oxoacyl-[acyl-carrier-protein] synthase (n-C10:0) (3OAS100), EC 2.3.1.86
   H+ + Malonyl-[acyl-carrier protein] + Octanoyl-ACP (n-C8:0ACP) → 3-Oxodecanoyl-[acyl-carrier protein] + acyl carrier protein + CO2  (cytosol)

37. 3-oxoacyl-[acyl-carrier-protein] synthase (n-C12:1) (3OAS121), EC 2.3.1.41
   cis-dec-3-enoyl-[acyl-carrier protein] (n-C10:1) + H+ + Malonyl-[acyl-carrier protein] → 3-oxo-cis-dodec-5-enoyl-[acyl-carrier protein] + acyl carrier protein + CO2  (cytosol)

38. 3-methylbutanoyl-ACPmalonyl-[acyl-carrier-protein] C-acyltransferase (decarboxylating) (3OAS3M4)
   3-methylbutanoyl-ACP,isovaleryl-ACP + H+ + Malonyl-[acyl-carrier protein] → 5-methyl-3-oxo-hexanoyl-ACP + acyl carrier protein + CO2  (cytosol)
   Genes: unknown gene

39. 5-methyl-3-oxo-hexanoyl-ACPNADP+ oxidoreductase (3OAR5M6)
   5-methyl-3-oxo-hexanoyl-ACP + H+ + NADPH ⇌ 5-methyl-3-hydroxy-hexanoyl-ACP + NADP+  (cytosol)
   Genes: unknown gene

40. 5-methyl-3-hydroxy-hexanoyl-ACP hydro-lyase (3HAD5M6)
   5-methyl-3-hydroxy-hexanoyl-ACP → 5-methyl-trans-hex-2-enoyl-ACP + H2O  (cytosol)
   Genes: unknown gene

41. 5mthex2eACP[c][e]:nad[c]P+ oxidoreductase (A-specific) (EAR5M6)
   5-methyl-trans-hex-2-enoyl-ACP + H+ + NADPH → 5-methyl-hexanoyl-ACP + NADP+  (cytosol)
   Genes: unknown gene

42. 5-methyl-hexanoyl-ACPmalonyl-[acyl-carrier-protein] C-acyltransferase (decarboxylating) (3OAS5M6)
   5-methyl-hexanoyl-ACP + H+ + Malonyl-[acyl-carrier protein] → 7-methyl-3-oxo-octanoyl-ACP + acyl carrier protein + CO2  (cytosol)
   Genes: unknown gene

43. 7-methyl-3-oxo-octanoyl-ACPNADP+ oxidoreductase (3OAR7M8)
   7-methyl-3-oxo-octanoyl-ACP + H+ + NADPH ⇌ 7-methyl-3-hydroxy-octanoyl-ACP + NADP+  (cytosol)
   Genes: unknown gene

44. 7-methyl-3-hydroxy-octanoyl-ACP hydro-lyase (3HAD7M8)
   7-methyl-3-hydroxy-octanoyl-ACP → 7-methyl-trans-oct-2-enoyl-ACP + H2O  (cytosol)
   Genes: unknown gene

45. 7mtoct2eACP[c][e]:nad[c]P+ oxidoreductase (A-specific) (EAR7M8)
   7-methyl-trans-oct-2-enoyl-ACP + H+ + NADPH → 7-methyl-octanoyl-ACP + NADP+  (cytosol)
   Genes: unknown gene

46. 7-methyl-octanoyl-ACPmalonyl-[acyl-carrier-protein] C-acyltransferase (decarboxylating) (3OAS7M8)
   7-methyl-octanoyl-ACP + H+ + Malonyl-[acyl-carrier protein] → 9-methyl-3-oxo-decanoyl-ACP + acyl carrier protein + CO2  (cytosol)
   Genes: unknown gene

47. 9-methyl-3-oxo-decanoyl-ACPNADP+ oxidoreductase (3OAR9M10)
   9-methyl-3-oxo-decanoyl-ACP + H+ + NADPH ⇌ 9-methyl-3-hydroxy-decanoyl-ACP + NADP+  (cytosol)
   Genes: unknown gene

48. 9-methyl-3-hydroxy-decanoyl-ACP hydro-lyase (3HAD9M10)
   9-methyl-3-hydroxy-decanoyl-ACP → 9-methyl-trans-dec-2-enoyl-ACP + H2O  (cytosol)
   Genes: unknown gene

49. 9-methyl-trans-dec-2-enoyl-ACPNAD+ oxidoreductase (A-specific) (EAR9M10x)
   9-methyl-trans-dec-2-enoyl-ACP + H+ + NADH → 9-methyl-decanoyl-ACP + NAD+  (cytosol)
   Genes: unknown gene

50. 9-methyl-decanoyl-ACPmalonyl-[acyl-carrier-protein] C-acyltransferase (decarboxylating) (3OAS9M10)
   9-methyl-decanoyl-ACP + H+ + Malonyl-[acyl-carrier protein] → 11-methyl-3-oxo-dodecanoyl-ACP + acyl carrier protein + CO2  (cytosol)
   Genes: unknown gene

51. 11-methyl-3-oxo-dodecanoyl-ACPNADP+ oxidoreductase (3OAR11M12)
   11-methyl-3-oxo-dodecanoyl-ACP + H+ + NADPH ⇌ 11-methyl-3-hydroxy-dodecanoyl-ACP + NADP+  (cytosol)
   Genes: unknown gene

52. 11-methyl-3-hydroxy-dodecanoyl-ACP hydro-lyase (3HAD11M12)
   11-methyl-3-hydroxy-dodecanoyl-ACP → 11-methyl-trans-dodec-2-enoyl-ACP + H2O  (cytosol)
   Genes: unknown gene

53. 11-methyl-trans-dodec-2-enoyl-ACPNAD+ oxidoreductase (A-specific) (EAR11M12x)
   11-methyl-trans-dodec-2-enoyl-ACP + H+ + NADH → 11-methyl-dodecanoyl-ACP + NAD+  (cytosol)
   Genes: unknown gene

54. 11-methyl-dodecanoyl-ACPmalonyl-[acyl-carrier-protein] C-acyltransferase (decarboxylating) (3OAS11M12)
   11-methyl-dodecanoyl-ACP + H+ + Malonyl-[acyl-carrier protein] → 13-methyl-3-oxo-tetra-decanoyl-ACP + acyl carrier protein + CO2  (cytosol)
   Genes: unknown gene

55. 13-methyl-3-oxo-tetra-decanoyl-ACPNADP+ oxidoreductase (3OAR13M14)
   13-methyl-3-oxo-tetra-decanoyl-ACP + H+ + NADPH ⇌ 13-methyl-3-hydroxy-tetra-decanoyl-ACP + NADP+  (cytosol)
   Genes: unknown gene

56. 13-methyl-3-hydroxy-tetra-decanoyl-ACP hydro-lyase (3HAD13M14)
   13-methyl-3-hydroxy-tetra-decanoyl-ACP → 13-methyl-trans-tetra-dec-2-enoyl-ACP + H2O  (cytosol)
   Genes: unknown gene

57. 13-methyl-trans-tetra-dec-2-enoyl-ACPNAD+ oxidoreductase (A-specific) (EAR13M14x)
   13-methyl-trans-tetra-dec-2-enoyl-ACP + H+ + NADH → 13-methyl-tetra-decanoyl-ACP + NAD+  (cytosol)
   Genes: unknown gene

58. 13-methyl-tetra-decanoyl-ACPmalonyl-[acyl-carrier-protein] C-acyltransferase (decarboxylating) (3OAS13M14)
   13-methyl-tetra-decanoyl-ACP + H+ + Malonyl-[acyl-carrier protein] → 15-methyl-3-oxo-hexa-decanoyl-ACP + acyl carrier protein + CO2  (cytosol)
   Genes: unknown gene

59. 15-methyl-3-oxo-hexa-decanoyl-ACPNADP+ oxidoreductase (3OAR15M16)
   15-methyl-3-oxo-hexa-decanoyl-ACP + H+ + NADPH ⇌ 15-methyl-3-hydroxy-hexa-decanoyl-ACP + NADP+  (cytosol)
   Genes: unknown gene

60. 15-methyl-3-hydroxy-hexa-decanoyl-ACP hydro-lyase (3HAD15M16)
   15-methyl-3-hydroxy-hexa-decanoyl-ACP → 15-methyl-trans-hexa-dec-2-enoyl-ACP + H2O  (cytosol)
   Genes: unknown gene

61. 15mtpalm2eACP[c][e]:nad[c]P+ oxidoreductase (A-specific) (EAR15M16)
   15-methyl-trans-hexa-dec-2-enoyl-ACP + H+ + NADPH → 15-methyl-hexa-decanoyl-ACP + NADP+  (cytosol)
   Genes: unknown gene

62. 4-methyl-3-oxo-hexanoyl-ACPmalonyl-[acyl-carrier-protein] C-acyltransferase (decarboxylating) (3OAS4M3O6)
   2-methylbutanoyl-ACP,2-methylbutyryl-ACP + H+ + Malonyl-[acyl-carrier protein] → 4-methyl-3-oxo-hexanoyl-ACP + acyl carrier protein + CO2  (cytosol)
   Genes: unknown gene

63. 4-methyl-3-oxo-hexanoyl-ACPNADP+ oxidoreductase (3OAR4M6)
   4-methyl-3-oxo-hexanoyl-ACP + H+ + NADPH ⇌ 4-methyl-3-hydroxy-hexanoyl-ACP + NADP+  (cytosol)
   Genes: unknown gene

64. 4-methyl-3-hydroxy-hexanoyl-ACP hydro-lyase (3HAD4M6)
   4-methyl-3-hydroxy-hexanoyl-ACP → 4-methyl-trans-hex-2-enoyl-ACP + H2O  (cytosol)
   Genes: unknown gene

65. 4mthex2eACP[c][e]:nad[c]P+ oxidoreductase (A-specific) (EAR4M6)
   4-methyl-trans-hex-2-enoyl-ACP + H+ + NADPH → 4-methyl-hexanoyl-ACP + NADP+  (cytosol)
   Genes: unknown gene

66. 4-methyl-hexanoyl-ACPmalonyl-[acyl-carrier-protein] C-acyltransferase (decarboxylating) (3OAS4M6)
   4-methyl-hexanoyl-ACP + H+ + Malonyl-[acyl-carrier protein] → 6-methyl-3-oxo-octanoyl-ACP + acyl carrier protein + CO2  (cytosol)
   Genes: unknown gene

67. 6-methyl-3-oxo-octanoyl-ACPNADP+ oxidoreductase (3OAR6M8)
   6-methyl-3-oxo-octanoyl-ACP + H+ + NADPH ⇌ 6-methyl-3-hydroxy-octanoyl-ACP + NADP+  (cytosol)
   Genes: unknown gene

68. 6-methyl-3-hydroxy-octanoyl-ACP hydro-lyase (3HAD6M8)
   6-methyl-3-hydroxy-octanoyl-ACP → 6-methyl-trans-oct-2-enoyl-ACP + H2O  (cytosol)
   Genes: unknown gene

69. 6-methyl-trans-oct-2-enoyl-ACPNAD+ oxidoreductase (A-specific) (EAR6M8x)
   6-methyl-trans-oct-2-enoyl-ACP + H+ + NADH → 6-methyl-octanoyl-ACP + NAD+  (cytosol)
   Genes: unknown gene

70. 6-methyl-octanoyl-ACPmalonyl-[acyl-carrier-protein] C-acyltransferase (decarboxylating) (3OAS6M8)
   6-methyl-octanoyl-ACP + H+ + Malonyl-[acyl-carrier protein] → 8-methyl-3-oxo-decanoyl-ACP + acyl carrier protein + CO2  (cytosol)
   Genes: unknown gene

71. 8-methyl-3-oxo-decanoyl-ACPNADP+ oxidoreductase (3OAR8M10)
   8-methyl-3-oxo-decanoyl-ACP + H+ + NADPH ⇌ 8-methyl-3-hydroxy-decanoyl-ACP + NADP+  (cytosol)
   Genes: unknown gene

72. 8-methyl-3-hydroxy-decanoyl-ACP hydro-lyase (3HAD8M10)
   8-methyl-3-hydroxy-decanoyl-ACP → 8-methyl-trans-dec-2-enoyl-ACP + H2O  (cytosol)
   Genes: unknown gene

73. 8-methyl-trans-dec-2-enoyl-ACPNAD+ oxidoreductase (A-specific) (EAR8M10x)
   8-methyl-trans-dec-2-enoyl-ACP + H+ + NADH → 8-methyl-decanoyl-ACP + NAD+  (cytosol)
   Genes: unknown gene

74. 8-methyl-decanoyl-ACPmalonyl-[acyl-carrier-protein] C-acyltransferase (decarboxylating) (3OAS8M10)
   8-methyl-decanoyl-ACP + H+ + Malonyl-[acyl-carrier protein] → 10-methyl-3-oxo-dodecanoyl-ACP + acyl carrier protein + CO2  (cytosol)
   Genes: unknown gene

75. 10-methyl-3-oxo-dodecanoyl-ACPNADP+ oxidoreductase (3OAR10M12)
   10-methyl-3-oxo-dodecanoyl-ACP + H+ + NADPH ⇌ 10-methyl-3-hydroxy-dodecanoyl-ACP + NADP+  (cytosol)
   Genes: unknown gene

76. 10-methyl-3-hydroxy-dodecanoyl-ACP hydro-lyase (3HAD10M12)
   10-methyl-3-hydroxy-dodecanoyl-ACP → 10-methyl-trans-dodec-2-enoyl-ACP + H2O  (cytosol)
   Genes: unknown gene

77. 10mtddec2eACP[c][e]:nad[c]P+ oxidoreductase (A-specific) (EAR10M12)
   10-methyl-trans-dodec-2-enoyl-ACP + H+ + NADPH → 10-methyl-dodecanoyl-ACP + NADP+  (cytosol)
   Genes: unknown gene

78. 10-methyl-dodecanoyl-ACPmalonyl-[acyl-carrier-protein] C-acyltransferase (decarboxylating) (3OAS10M12)
   10-methyl-dodecanoyl-ACP + H+ + Malonyl-[acyl-carrier protein] → 12-methyl-3-oxo-tetra-decanoyl-ACP + acyl carrier protein + CO2  (cytosol)
   Genes: unknown gene

79. 12-methyl-3-oxo-tetra-decanoyl-ACPNADP+ oxidoreductase (3OAR12M14)
   12-methyl-3-oxo-tetra-decanoyl-ACP + H+ + NADPH ⇌ 12-methyl-3-hydroxy-tetra-decanoyl-ACP + NADP+  (cytosol)
   Genes: unknown gene

80. 12-methyl-3-hydroxy-tetra-decanoyl-ACP hydro-lyase (3HAD12M14)
   12-methyl-3-hydroxy-tetra-decanoyl-ACP → 12-methyl-trans-tetra-dec-2-enoyl-ACP + H2O  (cytosol)
   Genes: unknown gene

81. 12-methyl-trans-tetra-dec-2-enoyl-ACPNAD+ oxidoreductase (A-specific) (EAR12M14x)
   12-methyl-trans-tetra-dec-2-enoyl-ACP + H+ + NADH → 12-methyl-tetra-decanoyl-ACP + NAD+  (cytosol)
   Genes: unknown gene

82. 12-methyl-tetra-decanoyl-ACPmalonyl-[acyl-carrier-protein] C-acyltransferase (decarboxylating) (3OAS12M14)
   12-methyl-tetra-decanoyl-ACP + H+ + Malonyl-[acyl-carrier protein] → 14-methyl-3-oxo-hexa-decanoyl-ACP + acyl carrier protein + CO2  (cytosol)
   Genes: unknown gene

83. 14-methyl-3-oxo-hexa-decanoyl-ACPNADP+ oxidoreductase (3OAR14M16)
   14-methyl-3-oxo-hexa-decanoyl-ACP + H+ + NADPH ⇌ 14-methyl-3-hydroxy-hexa-decanoyl-ACP + NADP+  (cytosol)
   Genes: unknown gene

84. 14-methyl-3-hydroxy-hexa-decanoyl-ACP hydro-lyase (3HAD14M16)
   14-methyl-3-hydroxy-hexa-decanoyl-ACP → 14-methyl-trans-hexa-dec-2-enoyl-ACP + H2O  (cytosol)
   Genes: unknown gene

85. 14mtpalm2eACP[c][e]:nad[c]P+ oxidoreductase (A-specific) (EAR14M16)
   14-methyl-trans-hexa-dec-2-enoyl-ACP + H+ + NADPH → 14-methyl-hexa-decanoyl-ACP + NADP+  (cytosol)
   Genes: unknown gene